Pathway: Naphthalene degradation - Pseudomonas sp. JY-Q
KEGG pathway psjy00626
Organism: Pseudomonas sp. JY-Q (Prokaryotes > Bacteria > other Gammaproteobacteria > Pseudomonas)
The steps and any description are KEGG's general ones. This genome's genes are matched to them by orthology.
Class: Metabolism > Xenobiotics biodegradation and metabolism

Reactions
* 1-Hydroxymethylnaphthalene => 1-Naphthaldehyde. 1-Hydroxymethylnaphthalene + NAD+ <=> 1-Naphthaldehyde + NADH + H+ (R06917, EC 1.1.1.1). Catalysed by S-(hydroxymethyl)glutathione dehydrogenase / alcohol dehydrogenase: AA098_06395; alcohol dehydrogenase, propanol-preferring: adhP (AA098_17625).
* (2-Naphthyl)methanol => 2-Naphthaldehyde. (2-Naphthyl)methanol + NAD+ <=> 2-Naphthaldehyde + NADH + H+ (R06927, EC 1.1.1.1). Catalysed by S-(hydroxymethyl)glutathione dehydrogenase / alcohol dehydrogenase: AA098_06395; alcohol dehydrogenase, propanol-preferring: adhP.
